One subsystem of Microcystis_aeruginosa_PCC_9806_net_KBase_model (jackmeersman/ComputationalBiologyResearch), a genome-scale metabolic model of Microcystis aeruginosa PCC 9806: 53 reactions and 50 genes.
The model file names no subsystems; reactions are grouped by the subsystem or pathway that their identifiers have in BiGG, VMH, KEGG or MetaCyc, so a group may be only a fragment of its pathway.

1. Uroporphyrinogen I carboxy-lyase, EC 4.1.1.37
   4 H+ + UroporphyrinogenI ⇌ 4 CO2 + CoproporphyrinogenI  (cytosol_0)
   Genes: kb|g.24953.CDS.2482

2. S-Adenosyl-L-methionine:precorrin-4 C20-methyltransferase, EC 2.1.1.130
   S-Adenosyl-L-methionine + Precorrin 2 ⇌ S-Adenosyl-homocysteine + H+ + Precorrin 3A  (cytosol_0)
   Genes: kb|g.24953.CDS.3713

3. cobalt-precorrin-4 methyltransferase, EC 2.1.1.133
   S-Adenosyl-L-methionine + Cobalt-precorrin 4 ⇌ S-Adenosyl-homocysteine + H+ + Cobalt-precorrin 5  (cytosol_0)
   Genes: kb|g.24953.CDS.4156

4. S Adenosyl L methionine 1 precorrin 6Y C5 15 methyltransferase C 12 decarboxylating, EC 2.1.1.132
   2 S-Adenosyl-L-methionine + Precorrin 6B ⇌ CO2 + 2 S-Adenosyl-homocysteine + 2 H+ + Precorrin 8  (cytosol_0)
   Genes: ((kb|g.24953.CDS.2995 or kb|g.24953.CDS.4421)) or ((kb|g.24953.CDS.2995))

5. S-adenosyl-L-methionine:precorrin-4 C11 methyltransferase, EC 2.1.1.133
   S-Adenosyl-L-methionine + Precorrin 4 ⇌ S-Adenosyl-homocysteine + H+ + Precorrin 5  (cytosol_0)
   Genes: kb|g.24953.CDS.4156

6. S adenosyl L methionine cobalt precorrin 5B C1 methyltransferase, EC 2.1.1.195
   S-Adenosyl-L-methionine + Cobalt-precorrin 5B ⇌ S-Adenosyl-homocysteine + H+ + Cobalt-precorrin 6  (cytosol_0)
   Genes: kb|g.24953.CDS.1715

7. S-Adenosyl-L-methionine:precorrin-3B C17-methyltransferase, EC 2.1.1.131
   S-Adenosyl-L-methionine + Precorrin 3B ⇌ S-Adenosyl-homocysteine + 2 H+ + Precorrin 4  (cytosol_0)
   Genes: kb|g.24953.CDS.4335 or kb|g.24953.CDS.3773

8. precorrin-3B C17-methyltransferase, EC 2.1.1.131
   S-Adenosyl-L-methionine + Cobalt-precorrin 3 ⇌ S-Adenosyl-homocysteine + Cobalt-precorrin 4  (cytosol_0)
   Genes: kb|g.24953.CDS.4335 or kb|g.24953.CDS.3773

9. S adenosyl L methionine precorrin 7 C15 methyltransferase C 12 decarboxylating, EC 2.1.1.196
   S-Adenosyl-L-methionine + Cobalt-precorrin 7 ⇌ CO2 + S-Adenosyl-homocysteine + Cobalt-precorrin 8  (cytosol_0)
   Genes: kb|g.24953.CDS.2995 or kb|g.24953.CDS.4421

10. rxn07588, EC 2.1.1.-, 2.1.1.132
   S-Adenosyl-L-methionine + Cobalt-precorrin 6B ⇌ S-Adenosyl-homocysteine + H+ + Cobalt-precorrin 7  (cytosol_0)
   Genes: kb|g.24953.CDS.2995

11. S adenosyl L methionine magnesium protoporphyrin IX O methyltransferase, EC 2.1.1.11
   S-Adenosyl-L-methionine + Mg-protoporphyrin IX ⇌ S-Adenosyl-homocysteine + Mg-Protoporphyrin IX 13-monomethyl ester  (cytosol_0)
   Genes: kb|g.24953.CDS.4419

12. magnesium protoporphyrin IX 13 monomethyl ester NADPH oxygen oxidoreductase hydroxylating, EC 1.14.13.81
   NADPH + O2 + H+ + Mg-Protoporphyrin IX 13-monomethyl ester ⇌ H2O + NADP + 13(1)-Hydroxy-Mg-protoporphyrin IX 13-monomethyl ester  (cytosol_0)
   Genes: kb|g.24953.CDS.3643 or kb|g.24953.CDS.1607

13. magnesium protoporphyrin IX 13 monomethyl ester NADPH oxygen oxidoreductase hydroxylating, EC 1.14.13.81
   NADPH + O2 + H+ + 13(1)-Hydroxy-Mg-protoporphyrin IX 13-monomethyl ester ⇌ 2 H2O + NADP + 13(1)-Oxo-Mg-protoporphyrin IX 13-monomethyl ester  (cytosol_0)
   Genes: kb|g.24953.CDS.1607 or kb|g.24953.CDS.3643

14. magnesium protoporphyrin IX 13 monomethyl ester NADPH oxygen oxidoreductase hydroxylating, EC 1.14.13.81
   NADPH + O2 + 13(1)-Oxo-Mg-protoporphyrin IX 13-monomethyl ester ⇌ 2 H2O + NADP + Divinylprotochlorophyllide  (cytosol_0)
   Genes: kb|g.24953.CDS.1607 or kb|g.24953.CDS.3643

15. chlorophyllide-a:NADP+ 7,8-oxidoreductase, EC 1.3.1.33
   NADP + Divinyl chlorophyllide a ⇌ NADPH + H+ + Divinylprotochlorophyllide  (cytosol_0)
   Genes: kb|g.24953.CDS.867

16. precorrin-8X methylmutase, EC 5.4.1.2, 5.4.99.60
   2 H+ + Cobalt-precorrin 8 ⇌ Cobyrinate  (cytosol_0)
   Genes: ((kb|g.24953.CDS.3826)) or ((kb|g.24953.CDS.1979))

17. cobyrinate L glutamine amido ligase ADP forming, EC 6.3.5.11
   2 H2O + 2 ATP + 2 L-Glutamine + Cobyrinate ⇌ 2 ADP + 2 Phosphate + 2 L-Glutamate + 2 H+ + Cob(II)yrinate diamide  (cytosol_0)
   Genes: kb|g.24953.CDS.775 or kb|g.24953.CDS.4390 or kb|g.24953.CDS.3316

18. L-Glutamate:tRNA(Glu) ligase (AMP-forming), EC 6.1.1.17, 6.1.1.24
   ATP + L-Glutamate + tRNA-Glu → PPi + AMP + H+ + L-Glutamyl-tRNA-Glu  (cytosol_0)
   Genes: kb|g.24953.CDS.3939

19. L glutamate semialdehyde NADP oxidoreductaseL glutamyl tRNAGlu forming, EC 1.2.1.70
   NADPH + H+ + L-Glutamyl-tRNA-Glu ⇌ NADP + L-Glutamate1-semialdehyde + tRNA-Glu  (cytosol_0)
   Genes: kb|g.24953.CDS.4530

20. (S)-4-Amino-5-oxopentanoate 4,5-aminomutase, EC 5.4.3.8
   5-Aminolevulinate ⇌ L-Glutamate1-semialdehyde  (cytosol_0)
   Genes: kb|g.24953.CDS.1724

21. adenosylcobyric acid synthase (glutamine-hydrolysing), EC 6.3.5.10
   4 H2O + 4 ATP + 4 L-Glutamine + Adenosyl cobyrinate diamide ⇌ 4 ADP + 4 Phosphate + 4 L-Glutamate + 4 H+ + Adenosylcobyric acid  (cytosol_0)
   Genes: kb|g.24953.CDS.202

22. adenosylcobyric acid:(R)-1-aminopropan-2-yl phosphate ligase, EC 6.3.1.10
   ATP + (R)-1-Aminopropan-2-yl phosphate + Adenosylcobyric acid ⇌ ADP + Phosphate + H+ + Adenosyl cobinamide phosphate  (cytosol_0)
   Genes: kb|g.24953.CDS.1361

23. Adenosyl cobinamide kinase, EC 2.7.1.156
   ATP + Adenosyl cobinamide ⇌ ADP + H+ + Adenosyl cobinamide phosphate  (cytosol_0)
   Genes: kb|g.24953.CDS.3451

24. Adenosyl cobinamide phosphate guanyltransferase, EC 2.7.7.62
   GTP + Adenosyl cobinamide phosphate ⇌ PPi + H+ + Adenosylcobinamide-GDP  (cytosol_0)
   Genes: kb|g.24953.CDS.3451

25. Adenosylcobalamin 5'-phosphate synthase, EC 2.7.8.26
   alpha-Ribazole + Adenosylcobinamide-GDP ⇌ H+ + GMP + Calomide  (cytosol_0)
   Genes: kb|g.24953.CDS.4131

26. rxn04413, EC 2.7.1.156
   GTP + Adenosyl cobinamide ⇌ GDP + H+ + Adenosyl cobinamide phosphate  (cytosol_0)
   Genes: kb|g.24953.CDS.3451

27. adenosylcobyric acid:(R)-1-aminopropan-2-ol ligase (ADP-forming), EC 6.3.1.10
   ATP + 1-Aminopropan-2-ol + Adenosylcobyric acid ⇌ ADP + Phosphate + H+ + Adenosyl cobinamide  (cytosol_0)
   Genes: kb|g.24953.CDS.1361

28. ATP:cobinamide Cobeta-adenosyltransferase, EC 2.5.1.17
   ATP + H+ + Cobinamide ⇌ Triphosphate + Adenosyl cobinamide  (cytosol_0)
   Genes: kb|g.24953.CDS.3073

29. ATP:cob(I)yrinic acid-a,c-diamide Cobeta-adenosyltransferase, EC 2.5.1.17
   ATP + H+ + Cob(I)yrinate diamide ⇌ Triphosphate + Adenosyl cobyrinate diamide  (cytosol_0)
   Genes: kb|g.24953.CDS.3073

30. precorrin-6A reductase, EC 1.3.1.54
   NADPH + H+ + Cobalt-precorrin 6 ⇌ NADP + Cobalt-precorrin 6B  (cytosol_0)
   Genes: kb|g.24953.CDS.1043

31. Precorrin 8X 11,12-methylmutase, EC 5.4.1.2, 5.4.99.61
   3 H+ + Precorrin 8 ⇌ Hydrogenobyrinate  (cytosol_0)
   Genes: ((kb|g.24953.CDS.3826)) or ((kb|g.24953.CDS.1979))

32. cobalt precorrin 5A acylhydrolase, EC 3.7.1.12
   H2O + Cobalt-precorrin 5 ⇌ Acetaldehyde + Cobalt-precorrin 5B  (cytosol_0)
   Genes: kb|g.24953.CDS.3773 or kb|g.24953.CDS.4335

33. 5 aminolevulinate hydro lyase adding 5 aminolevulinate and cyclizing porphobilinogen forming, EC 4.2.1.24
   2 5-Aminolevulinate → 2 H2O + H+ + Porphobilinogen  (cytosol_0)
   Genes: kb|g.24953.CDS.3486 or kb|g.24953.CDS.2139

34. porphobilinogen 4 2 carboxyethyl 3 carboxymethylpyrrol 2 ylmethyltransferase hydrolysing, EC 2.5.1.61, 4.3.1.8
   H2O + 4 Porphobilinogen → 4 NH3 + Hydroxymethylbilane  (cytosol_0)
   Genes: kb|g.24953.CDS.3815

35. Hydroxymethylbilane hydro-lyase(cyclizing), EC 4.2.1.75
   Hydroxymethylbilane ⇌ H2O + UroporphyrinogenIII  (cytosol_0)
   Genes: kb|g.24953.CDS.4257

36. Uroporphyrinogen-III carboxy-lyase, EC 4.1.1.37
   4 H+ + UroporphyrinogenIII ⇌ 4 CO2 + CoproporphyrinogenIII  (cytosol_0)
   Genes: kb|g.24953.CDS.2482

37. coproporphyrinogen III S adenosyl L methionine oxidoreductasedecarboxylating, EC 1.3.98.3, 1.3.99.22
   2 S-Adenosyl-L-methionine + CoproporphyrinogenIII ⇌ 2 CO2 + 2 L-Methionine + ProtoporphyrinogenIX + 2 5'-Deoxyadenosine  (cytosol_0)
   Genes: kb|g.24953.CDS.1228

38. Coproporphyrinogen:oxygen oxidoreductase(decarboxylating), EC 1.3.3.3
   O2 + 2 H+ + CoproporphyrinogenIII ⇌ 2 H2O + 2 CO2 + ProtoporphyrinogenIX  (cytosol_0)
   Genes: ((kb|g.24953.CDS.4208)) or ((kb|g.24953.CDS.299))

39. Protoporphyrinogen-IX:oxygen oxidoreductase, EC 1.3.3.4
   2 ProtoporphyrinogenIX + 3 O2 → 6 H2O + 2 Protoporphyrin  (cytosol_0)
   Genes: unknown gene

40. Magnesium protoporphyrin IX chelatase, EC 6.6.1.1
   H2O + ATP + Mg + Protoporphyrin ⇌ ADP + Phosphate + 3 H+ + Mg-protoporphyrin IX  (cytosol_0)
   Genes: ((kb|g.24953.CDS.3912)) or ((kb|g.24953.CDS.185 or kb|g.24953.CDS.863)) or ((kb|g.24953.CDS.1227))

41. protoheme ferro lyase protoporphyrin forming, EC 4.99.1.1
   Protoporphyrin + Fe2+ ⇌ Heme + 2 H+  (cytosol_0)
   Genes: kb|g.24953.CDS.586 or kb|g.24953.CDS.1654

42. protoheme IX farnesyltransferase, EC 2.5.1.-
   H2O + Heme + Farnesyldiphosphate ⇌ PPi + H+ + hemeO  (cytosol_0)
   Genes: kb|g.24953.CDS.1684

43. L-threonine-O-3-phosphate carboxy-lyase, EC 4.1.1.81
   H+ + L-Threonine phosphate → CO2 + (R)-1-Aminopropan-2-yl phosphate  (cytosol_0)
   Genes: kb|g.24953.CDS.3171

44. Fe(II):oxygen oxidoreductase, EC 1.16.3.1
   O2 + 4 H+ + 4 Fe2+ ⇌ 2 H2O + 4 fe3  (cytosol_0)
   Genes: kb|g.24953.CDS.173

45. Nicotinate nucleotide dimethylbenzimidazole phospho D ribosyltransferase, EC 2.4.2.21
   Nicotinate ribonucleotide + Dimethylbenzimidazole ⇌ H+ + Niacin + alpha-Ribazole 5'-phosphate  (cytosol_0)
   Genes: kb|g.24953.CDS.3969

46. alpha-ribazole 5-phosphate phosphatase, EC 3.1.3.73
   H2O + alpha-Ribazole 5'-phosphate → Phosphate + alpha-Ribazole  (cytosol_0)
   Genes: kb|g.24953.CDS.2534 or kb|g.24953.CDS.2303

47. precorrin-6Y:NADP+ oxidoreductase, EC 1.3.1.54
   NADP + Precorrin 6B ⇌ NADPH + H+ + Precorrin 6A  (cytosol_0)
   Genes: kb|g.24953.CDS.1043

48. S-Adenosyl-L-methionine:uroporphyrin-III C-methyltransferase, EC 1.3.1.76
   NAD + Precorrin 2 → 2 H+ + NADH + Sirohydrochlorin  (cytosol_0)
   Genes: unknown gene

49. sirohydrochlorin cobalt-lyase, EC 4.99.1.3
   Co2+ + Sirohydrochlorin ⇌ 2 H+ + Cobalt-precorrin 2  (cytosol_0)
   Genes: kb|g.24953.CDS.2451

50. S-Adenosyl-L-methionine:uroporphyrin-III C-methyltransferase, EC 4.99.1.4
   Sirohydrochlorin + Fe2+ → Siroheme + 2 H+  (cytosol_0)
   Genes: unknown gene

51. ATP dependent ferredoxin protochlorophyllide a 7 8 oxidoreductase, EC 1.18.-.-, 1.3.7.7
   H2O + ATP + H+ + Protochlorophyllide ⇌ ADP + Phosphate + Chlorophyllide  (cytosol_0)
   Genes: ((kb|g.24953.CDS.3837)) or ((kb|g.24953.CDS.3058)) or ((kb|g.24953.CDS.3106))

52. chlorophyllide-a:phytyl-diphosphate phytyltransferase, EC 2.5.1.62
   H+ + Chlorophyllide + Phytyl diphosphate ⇌ PPi + Chlorophyll a  (cytosol_0)
   Genes: kb|g.24953.CDS.4414

53. Chlorophyllide-a:NADP+ 7,8-oxidoreductase, EC 1.3.1.33
   NADP + Chlorophyllide ⇌ NADPH + H+ + Protochlorophyllide  (cytosol_0)
   Genes: kb|g.24953.CDS.867

Genes: kb|g.24953.CDS.3912, kb|g.24953.CDS.185, kb|g.24953.CDS.863, kb|g.24953.CDS.1227, kb|g.24953.CDS.2482, kb|g.24953.CDS.3837, kb|g.24953.CDS.3058, kb|g.24953.CDS.3106, kb|g.24953.CDS.4156, kb|g.24953.CDS.1361, kb|g.24953.CDS.3713, kb|g.24953.CDS.3815, kb|g.24953.CDS.4257, kb|g.24953.CDS.3073, kb|g.24953.CDS.4414, kb|g.24953.CDS.3939, kb|g.24953.CDS.3486, kb|g.24953.CDS.2139, kb|g.24953.CDS.3171, kb|g.24953.CDS.3451, kb|g.24953.CDS.1724, kb|g.24953.CDS.202, kb|g.24953.CDS.867, kb|g.24953.CDS.3826, kb|g.24953.CDS.1979, kb|g.24953.CDS.1607, kb|g.24953.CDS.3643, kb|g.24953.CDS.1228, kb|g.24953.CDS.1684, kb|g.24953.CDS.3773, kb|g.24953.CDS.4335, kb|g.24953.CDS.2995, kb|g.24953.CDS.4421, kb|g.24953.CDS.2451, kb|g.24953.CDS.1715, kb|g.24953.CDS.2534, kb|g.24953.CDS.2303, kb|g.24953.CDS.4208, kb|g.24953.CDS.299, kb|g.24953.CDS.4131, kb|g.24953.CDS.775, kb|g.24953.CDS.4390, kb|g.24953.CDS.3316, kb|g.24953.CDS.173, kb|g.24953.CDS.3969, kb|g.24953.CDS.1043, kb|g.24953.CDS.4530, kb|g.24953.CDS.586, kb|g.24953.CDS.1654, kb|g.24953.CDS.4419

Subsystem: Porphyrin and chlorophyll metabolism